metaCycRxns (SysBioChalmers/RAVEN): 4-chlorocatechol degradation
Organism: an organism or community that the file does not name
5 reactions.

1. rxn06711 (RXN-9893)
   2-Chloro-5-oxo-2,5-dihydrofuran-2-acetate -> 4-Carboxymethylenebut-2-en-4-olide + Cl- + H+

2. 4-Carboxymethylenebut-2-en-4-olide lactonohydrolase (CARBOXYMETHYLENEBUTENOLIDASE-RXN), EC 3.1.1.45
   4-Carboxymethylenebut-2-en-4-olide + H2O -> Maleylacetate + H+

3. 3-oxoadipate:NAD+ oxidoreductase (MALEYLACETATE-REDUCTASE-RXN), EC 1.3.1.32
   Maleylacetate + NADH-P-OR-NOP + H+ -> 3-Oxoadipate + NAD(P)+

4. 2-Chloro-2,5-dihydro-5-oxofuran-2-acetate lyase (decyclizing) (RXN-9892), EC 5.5.1.7
   2-Chloro-5-oxo-2,5-dihydrofuran-2-acetate <-> 3-Chloro-cis,cis-muconate + H+

5. rxn02969 (RXN-9870)
   4-Chlorocatechol + O2 -> 3-Chloro-cis,cis-muconate + 2 H+